heterolactic fermentation in an organism or community that the file does not name
Subsystem of Rectum.out.p_ctg.gfa.seq.fa.len.circular.fa.192 (ParkinsonLab/ChickenGIT_modeling), a genome-scale metabolic model of an organism or community that the file does not name. It holds 31 reactions and 8 genes.

reaction | equation | compartment | EC | gene rule | PMID
acetyl-CoA:phosphate acetyltransferase | Phosphate + Acetyl-CoA <-> CoA + Acetylphosphate | cytosol | 2.3.1.8 | Rectum_out_p_ctg_gfa_seq_fa_len_circular_1191268_1190279 | -
2-phospho-D-glycerate hydro-lyase (phosphoenolpyruvate-forming) | 2-Phospho-D-glycerate <-> H2O + Phosphoenolpyruvate | cytosol | 4.2.1.11 | Rectum_out_p_ctg_gfa_seq_fa_len_circular_1266728_1265493 | -
ATP:pyruvate 2-O-phosphotransferase | H+ + ADP + Phosphoenolpyruvate -> ATP + Pyruvate | cytosol | 2.7.1.40 | Rectum_out_p_ctg_gfa_seq_fa_len_circular_661240_659828 | -
GTP:pyruvate 2-O-phosphotransferase | H+ + Phosphoenolpyruvate + GDP -> Pyruvate + GTP | cytosol | 2.7.1.40 | Rectum_out_p_ctg_gfa_seq_fa_len_circular_661240_659828 | -
CTP:pyruvate 2-O-phosphotransferase | H+ + Phosphoenolpyruvate + CDP -> Pyruvate + CTP | cytosol | 2.7.1.40 | Rectum_out_p_ctg_gfa_seq_fa_len_circular_661240_659828 | -
UTP:pyruvate 2-O-phosphotransferase | H+ + UDP + Phosphoenolpyruvate -> Pyruvate + UTP | cytosol | 2.7.1.40 | Rectum_out_p_ctg_gfa_seq_fa_len_circular_661240_659828 | -
ITP:pyruvate 2-O-phosphotransferase | H+ + Phosphoenolpyruvate + IDP -> Pyruvate + ITP | cytosol | 2.7.1.40 | Rectum_out_p_ctg_gfa_seq_fa_len_circular_661240_659828 | -
dATP:pyruvate 2-O-phosphotransferase | H+ + Phosphoenolpyruvate + dADP -> Pyruvate + dATP | cytosol | 2.7.1.40 | Rectum_out_p_ctg_gfa_seq_fa_len_circular_661240_659828 | -
dGTP:pyruvate 2-O-phosphotransferase | H+ + Phosphoenolpyruvate + dGDP -> Pyruvate + dGTP | cytosol | 2.7.1.40 | Rectum_out_p_ctg_gfa_seq_fa_len_circular_661240_659828 | -
NTP:pyruvate O2-phosphotransferase | H+ + Phosphoenolpyruvate + NDP -> Pyruvate + NTP | cytosol | 2.7.1.40 | Rectum_out_p_ctg_gfa_seq_fa_len_circular_661240_659828 | -
Ethanol:NAD+ oxidoreductase | NAD + Ethanol <-> H+ + NADH + Acetaldehyde | cytosol | 1.1.1.1 | Rectum_out_p_ctg_gfa_seq_fa_len_circular_151793_152941 | -
Glycerol:NAD+ oxidoreductase | NAD + Glycerol <-> H+ + NADH + D-Glyceraldehyde | cytosol | 1.1.1.21, 1.1.1.139 | Rectum_out_p_ctg_gfa_seq_fa_len_circular_151793_152941 or Rectum_out_p_ctg_gfa_seq_fa_len_circular_974917_974099 | -
D-Glyceraldehyde-3-phosphate:NAD+ oxidoreductase(phosphorylating) | Phosphate + NAD + Glyceraldehyde3-phosphate <-> H+ + NADH + 1,3-Bisphospho-D-glycerate | cytosol | 1.2.1.12 | Rectum_out_p_ctg_gfa_seq_fa_len_circular_53710_54705 | -
ATP:3-phospho-D-glycerate 1-phosphotransferase | ATP + 3-Phosphoglycerate <-> ADP + 1,3-Bisphospho-D-glycerate | cytosol | 2.7.2.3 | Rectum_out_p_ctg_gfa_seq_fa_len_circular_54820_55992 | -
2-Phospho-D-glycerate 2,3-phosphomutase | 2-Phospho-D-glycerate <-> 3-Phosphoglycerate | cytosol | 5.4.2.12 | Rectum_out_p_ctg_gfa_seq_fa_len_circular_61300_62796 | -
Retinol:NAD+ oxidoreductase | NAD + Retinol <-> H+ + NADH + Retinal | cytosol | 1.1.1.1 | Rectum_out_p_ctg_gfa_seq_fa_len_circular_151793_152941 | -
Propane-1,3-diol:NAD+ 1-oxidoreductase | H+ + NADH + Propanal <-> NAD + Optal | cytosol | 1.1.1.202 | Rectum_out_p_ctg_gfa_seq_fa_len_circular_151793_152941 | -
Phenylethylalcohol:NAD+ oxidoreductase | NAD + 2-phenylethanol <-> H+ + NADH + alpha-Tolualdehyde | cytosol | 1.1.1.1 | Rectum_out_p_ctg_gfa_seq_fa_len_circular_151793_152941 | -
3-Phospho-D-erythronate hydro-lyase | 3-Phospho-D-erythronate <-> H2O + Phosphoenol-4-deoxy-3-tetrulosonate | cytosol | 4.2.1.11 | Rectum_out_p_ctg_gfa_seq_fa_len_circular_1266728_1265493 | -
4-Hydroxyphenylethanol:NAD+ oxidoreductase | NAD + Tyrosol <-> H+ + NADH + 4-Hydroxyphenylacetaldehyde | cytosol | 1.1.1.1 | Rectum_out_p_ctg_gfa_seq_fa_len_circular_151793_152941 | -
rxn03282 | NAD + 5beta-Cholestane-3alpha,7alpha,26-triol <-> H+ + NADH + 3alpha,7alpha-Dihydroxy-5beta-cholestan-26-al | cytosol | 1.1.1.1 | Rectum_out_p_ctg_gfa_seq_fa_len_circular_151793_152941 | -
3,4-Dihydroxyphenylethyleneglycol:NAD+ oxidoreductase | NAD + 3,4-Dihydroxyphenylethyleneglycol <-> H+ + NADH + 3,4-Dihydroxymandelaldehyde | cytosol | 1.1.1.1 | Rectum_out_p_ctg_gfa_seq_fa_len_circular_151793_152941 | -
3-Methylbutanol:NAD(P) oxidoreductase | NAD + Isoamyl alcohol <-> H+ + NADH + 3-Methylbutanal | cytosol | 1.1.1.1 | Rectum_out_p_ctg_gfa_seq_fa_len_circular_151793_152941 | -
1-hydroxymethylnaphthalene:NAD+ oxidoreductase | NAD + 1-Naphthalenemethanol <-> H+ + NADH + 1-Naphthaldehyde | cytosol | 1.1.1.1 | Rectum_out_p_ctg_gfa_seq_fa_len_circular_151793_152941 | -
(2-naphthyl)methanol:NAD+ oxidoreductase | NAD + (2-Naphthyl)methanol <-> H+ + NADH + 2-Naphthaldehyde | cytosol | 1.1.1.1 | Rectum_out_p_ctg_gfa_seq_fa_len_circular_151793_152941 | -
Trichloroethanol:NAD+ oxidoreductase | H+ + NADH + Chloral hydrate -> H2O + NAD + Trichloroethanol | cytosol | 1.1.1.1 | Rectum_out_p_ctg_gfa_seq_fa_len_circular_151793_152941 | -
alcophosphamide:NAD+ oxidoreductase | H+ + NADH + Aldophosphamide <-> NAD + Alcophosphamide | cytosol | 1.1.1.1 | Rectum_out_p_ctg_gfa_seq_fa_len_circular_151793_152941 | -
2-phenyl-1,3-propanediol monocarbamate:NAD+ oxidoreductase | NAD + 2-Phenyl-1,3-propanediol monocarbamate <-> H+ + NADH + 3-Carbamoyl-2-phenylpropionaldehyde | cytosol | 1.1.1.1 | Rectum_out_p_ctg_gfa_seq_fa_len_circular_151793_152941 | -
4-hydroxy-5-phenyltetrahydro-1,3-oxazin-2-one:NAD+ oxidoreductase | NAD + 4-Hydroxy-5-phenyltetrahydro-1,3-oxazin-2-one <-> H+ + NADH + 5-Phenyl-1,3-oxazinane-2,4-dione | cytosol | 1.1.1.1 | Rectum_out_p_ctg_gfa_seq_fa_len_circular_151793_152941 | -
trans-3-Chloro-2-propene-1-ol:NAD+ oxidoreductase | NAD + trans-3-Chloro-2-propene-1-ol <-> H+ + NADH + 3-Chloroallyl aldehyde | cytosol | 1.1.1.1 | Rectum_out_p_ctg_gfa_seq_fa_len_circular_151793_152941 | -
cis-3-Chloro-2-propene-1-ol:NAD+ oxidoreductase | NAD + cis-3-Chloro-2-propene-1-ol <-> H+ + NADH + cis-3-Chloroallyl aldehyde | cytosol | 1.1.1.1 | Rectum_out_p_ctg_gfa_seq_fa_len_circular_151793_152941 | -